One subsystem of EMBL GEMs Acidobacterium ailaaui PMMR2, a genome-scale metabolic model of Acidobacterium ailaaui PMMR2: 3 reactions and 1 gene.
The model file names no subsystems; reactions are grouped by the subsystem or pathway that their identifiers have in BiGG, VMH, KEGG or MetaCyc, so a group may be only a fragment of its pathway.

reaction | equation | compartment | EC | gene rule | PMID
Dihydroneopterin aldolase | Dihydroneopterin → Glycolaldehyde + 2 Amino 4 hydroxy 6 hydroxymethyl 7 8 dihydropteridine | cytosol | - | - | -
Dihydropteroate synthase | 4-Aminobenzoate + 2 Amino 4 hydroxy 6 hydroxymethyl 7 8 dihydropteridine → Dihydropteroate + H2O | cytosol | - | WP_044934156.1 | -
PABB | Chorismate + Ammonium → 4-amino-4-deoxychorismate + H2O | cytosol | 2.6.1.85 | - | -

Subsystem: Folate biosynthesis